Path2Models BMID000000141695: Carbon fixation pathways in prokaryotes
Organism: Rickettsia rickettsii str. Hino
15 reactions and 22 genes.
The model assigns no subsystems; reactions are grouped by the KEGG pathway of their KEGG reaction, so a group may be only a fragment of its pathway. Arrows are two-way because the pipeline did not curate directions.

1. Succinate:CoA ligase (ADP-forming) (MNXR4958_i), EC 6.2.1.4, 6.2.1.5
   ADP + phosphate + succinyl-CoA(5-) <=> CoA + succinate(2-) + ATP  (intracellular)
   Genes: RPJ_03330 or RPJ_03335

2. Succinate:(acceptor) oxidoreductase (MNXR55430_i), EC 1.3.5.1, 1.3.99.1
   H(+) + succinate(2-) + FAD <=> H(+) + FADH2 + fumarate(2-)  (intracellular)
   Genes: RPJ_00425 or RPJ_00950 or RPJ_00955 or RPJ_00960

3. (S)-malate hydro-lyase (fumarate-forming) (MNXR2338_i), EC 4.2.1.2
   H2O + fumarate(2-) <=> (S)-malate  (intracellular)
   Genes: RPJ_05595

4. (S)-malate:NAD+ oxidoreductase (MNXR3464_i), EC 1.1.1.299, 1.1.1.37, 1.1.1.38
   H(+) + NADH(2-) + oxaloacetate <=> NAD(+) + (S)-malate  (intracellular)
   Genes: RPJ_02910

5. succinyl-CoA:malate CoA-transferase (MNXR14596_i), EC 2.8.3.-
   succinyl-CoA(5-) + (S)-malate <=> (S)-malyl-CoA + succinate(2-)  (intracellular)
   Genes: RPJ_03330 or RPJ_03335

6. isocitrate hydro-lyase (cis-aconitate-forming) (MNXR30609_i), EC 4.2.1.3
   H2O + cis-aconitate(3-) <=> isocitrate(3-)  (intracellular)
   Genes: RPJ_06745

7. Isocitrate:NADP+ oxidoreductase (decarboxylating) (MNXR31729_i), EC 1.1.1.42
   CO(2) + 2-oxoglutarate + NADPH <=> NADP(+) + isocitrate(3-)  (intracellular)
   Genes: RPJ_01985

8. 5,10-methylenetetrahydrofolate:NADP+ oxidoreductase (MNXR3642_i), EC 1.5.1.5
   (6R)-5,10-methylenetetrahydrofolate + NADP(+) <=> (6R)-5,10-methenyltetrahydrofolate + NADPH  (intracellular)
   Genes: RPJ_03580

9. 5,10-Methenyltetrahydrofolate 5-hydrolase (decyclizing) (MNXR3641_i), EC 3.5.4.9, 6.3.4.3
   H2O + (6R)-5,10-methenyltetrahydrofolate <=> H(+) + 10-formyltetrahydrofolate(2-)  (intracellular)
   Genes: RPJ_03580

10. citrate hydro-lyase (cis-aconitate-forming) (MNXR443_i), EC 4.2.1.3, 4.2.1.4
   H2O + cis-aconitate(3-) <=> citrate  (intracellular)
   Genes: RPJ_06745

11. acetyl-CoA:oxaloacetate C-acetyltransferase [(pro-S)-carboxymethyl-forming, ADP-phosphorylating] (MNXR389_i), EC 2.3.3.8, 4.1.3.6
   CoA + citrate + ATP <=> acetyl-CoA(4-) + oxaloacetate + ADP + phosphate  (intracellular)
   Genes: RPJ_07185

12. pyruvate:ferredoxin 2-oxidoreductase (CoA-acetylating) (MNXR56605_i), EC 1.2.7.-, 1.2.7.1
   H(+) + CO(2) + reduced ferredoxin + acetyl-CoA(4-) <=> CoA + oxidized ferredoxin + pyruvate  (intracellular)
   Genes: RPJ_01950 or RPJ_01955 or RPJ_03875 or RPJ_04280 or RPJ_06775

13. 2-oxoglutarate:ferredoxin oxidoreductase (decarboxylating) (MNXR3972_i), EC 1.2.7.3
   2 H(+) + CO(2) + 2 reduced ferredoxin + succinyl-CoA(5-) <=> CoA + 2 oxidized ferredoxin + 2-oxoglutarate  (intracellular)
   Genes: RPJ_01275 or RPJ_01285 or RPJ_04280 or RPJ_06775

14. ATP:pyruvate,phosphate phosphotransferase (MNXR4389_i), EC 2.7.9.1
   pyruvate + ATP + phosphate <=> H(+) + diphosphate(3-) + AMP + phosphoenolpyruvate  (intracellular)
   Genes: RPJ_03790

15. Propanoyl-CoA:carbon-dioxide ligase (ADP-forming) (MNXR4384_i), EC 6.4.1.3
   H(+) + (S)-methylmalonyl-CoA(5-) + ADP + phosphate <=> ATP + bicarbonate + propionyl-CoA(4-)  (intracellular)
   Genes: RPJ_05275 or RPJ_05280

Genes: RPJ_03330, RPJ_03335, RPJ_05595, RPJ_06745, RPJ_02910, RPJ_05275, RPJ_05280, RPJ_01985, RPJ_03790, RPJ_00425, RPJ_00950, RPJ_00955, RPJ_00960, RPJ_03580, RPJ_01950, RPJ_01955, RPJ_03875, RPJ_04280, RPJ_06775, RPJ_07185, RPJ_01275, RPJ_01285